# Degradation of aromatic compounds - Enterobacter sp. T2
KEGG pathway enz01220
Organism: Enterobacter sp. T2 (Prokaryotes > Bacteria > Enterobacteria > Enterobacter)
The steps and any description are KEGG's general ones. This genome's genes are matched to them by orthology.
Only part of this genome's gene assignments is listed here.
Class: Pathway map

## Homoprotocatechuate degradation, homoprotocatechuate => 2-oxohept-3-enedioate (module M00533, complete in this genome)
1) 3,4-Dihydroxyphenylacetate => 2-Hydroxy-5-carboxymethylmuconate semialdehyde. 3,4-Dihydroxyphenylacetate + Oxygen <=> 2-Hydroxy-5-carboxymethylmuconate semialdehyde (R03303, EC 1.13.11.15). Catalysed by 3,4-dihydroxyphenylacetate 2,3-dioxygenase: hpaD (G0034_02920).
2) 2-Hydroxy-5-carboxymethylmuconate semialdehyde => 5-Carboxymethyl-2-hydroxymuconate. 2-Hydroxy-5-carboxymethylmuconate semialdehyde + NAD+ + H2O <=> 5-Carboxymethyl-2-hydroxymuconate + NADH + H+ (R04418, EC 1.2.1.60). Catalysed by 5-carboxymethyl-2-hydroxymuconic-semialdehyde dehydrogenase: hpaE (G0034_02925).
3) 5-Carboxymethyl-2-hydroxymuconate <=> 5-Carboxy-2-oxohept-3-enedioate (R04379, EC 5.3.3.10). Catalysed by 5-carboxymethyl-2-hydroxymuconate isomerase: G0034_02915.
4) 5-Carboxy-2-oxohept-3-enedioate => 2-Hydroxyhepta-2,4-dienedioate. 5-Carboxy-2-oxohept-3-enedioate <=> 2-Hydroxyhepta-2,4-dienedioate + CO2 (R04380, EC 4.1.1.68). Catalysed by 5-oxopent-3-ene-1,2,5-tricarboxylate decarboxylase / 2-hydroxyhepta-2,4-diene-1,7-dioate isomerase: G0034_02930.
5) 2-Hydroxyhepta-2,4-dienedioate => 2-Oxohept-3-enedioate. 2-Oxohept-3-enedioate <=> 2-Hydroxyhepta-2,4-dienedioate (R04134, EC 5.3.3.-). Catalysed by 5-oxopent-3-ene-1,2,5-tricarboxylate decarboxylase / 2-hydroxyhepta-2,4-diene-1,7-dioate isomerase: G0034_02930.

## Further reactions
2-Hydroxymuconate <=> gamma-Oxalocrotonate (R03966, EC 5.3.2.6). Catalysed by 4-oxalocrotonate tautomerase: pptA (G0034_11680).
Acetaldehyde => Acetyl-CoA. Acetaldehyde + CoA + NAD+ <=> Acetyl-CoA + NADH + H+ (R00228, EC 1.2.1.10). Catalysed by acetaldehyde dehydrogenase / alcohol dehydrogenase: adhE (G0034_12755).
2-Hydroxy-5-methyl-cis,cis-muconate <=> 2-Oxo-5-methyl-cis-muconate (R05389, EC 5.3.2.6). Catalysed by 4-oxalocrotonate tautomerase: pptA.
trans-Cinnamate => cis-3-(3-Carboxyethenyl)-3,5-cyclohexadiene-1,2-diol. trans-Cinnamate + Oxygen + NADH + H+ <=> cis-3-(3-Carboxyethenyl)-3,5-cyclohexadiene-1,2-diol + NAD+ (R06783, EC 1.14.12.19). Catalysed by 3-phenylpropionate/trans-cinnamate dioxygenase ferredoxin reductase component: G0034_18855.
Phenol => 4-Hydroxybenzoate. 4-Hydroxybenzoate <=> Phenol + CO2 (R01238, EC 4.1.1.61). Catalysed by vanillate/4-hydroxybenzoate decarboxylase subunit C: G0034_18105; flavin prenyltransferase: G0034_16235, G0034_18110; vanillate/4-hydroxybenzoate decarboxylase subunit D: G0034_18100.
4-Hydroxyphenylacetate => 3,4-Dihydroxyphenylacetate. 4-Hydroxyphenylacetate + Oxygen + NADH + H+ <=> 3,4-Dihydroxyphenylacetate + NAD+ + H2O (R02698, EC 1.14.14.9). Catalysed by 4-hydroxyphenylacetate 3-monooxygenase: hpaB (G0034_02890); flavin reductase (NADH): G0034_02885.
Phenylpropanoate => cis-3-(Carboxy-ethyl)-3,5-cyclo-hexadiene-1,2-diol. Phenylpropanoate + Oxygen + NADH + H+ <=> cis-3-(Carboxy-ethyl)-3,5-cyclo-hexadiene-1,2-diol + NAD+ (R06782, EC 1.14.12.19). Catalysed by 3-phenylpropionate/trans-cinnamate dioxygenase ferredoxin reductase component: G0034_18855.
1-Hydroxymethylnaphthalene => 1-Naphthaldehyde. 1-Hydroxymethylnaphthalene + NAD+ <=> 1-Naphthaldehyde + NADH + H+ (R06917, EC 1.1.1.1). Catalysed by S-(hydroxymethyl)glutathione dehydrogenase / alcohol dehydrogenase: G0034_10900, G0034_12015, G0034_19300; acetaldehyde dehydrogenase / alcohol dehydrogenase: adhE; alcohol dehydrogenase, propanol-preferring: adhP (G0034_11560); alcohol dehydrogenase: G0034_11975.
(2-Naphthyl)methanol => 2-Naphthaldehyde. (2-Naphthyl)methanol + NAD+ <=> 2-Naphthaldehyde + NADH + H+ (R06927, EC 1.1.1.1). Catalysed by S-(hydroxymethyl)glutathione dehydrogenase / alcohol dehydrogenase: G0034_10900, G0034_12015, G0034_19300; acetaldehyde dehydrogenase / alcohol dehydrogenase: adhE; alcohol dehydrogenase, propanol-preferring: adhP; alcohol dehydrogenase: G0034_11975.

## Modules complete in this genome
Homoprotocatechuate degradation, homoprotocatechuate => 2-oxohept-3-enedioate (M00533)
